A KEGG organism pathway
Organism: Achromobacter denitrificans (Prokaryotes > Bacteria > Betaproteobacteria > Achromobacter) (part 3 of 3)
The steps and any description are KEGG's general ones. This genome's genes are matched to them by orthology.

[Further reactions]
* ATP + Glycerol <=> ADP + sn-Glycerol 3-phosphate (R00847, EC 2.7.1.30). Catalysed by glycerol kinase: glpK (APT56_02870), APT56_17870.
* Links Glycerol and Glycerone. Glycerol + NAD+ <=> Glycerone + NADH + H+ (R01034, EC 1.1.1.6). Catalysed by glycerol dehydrogenase: APT56_19630.
* Links D-Glyceraldehyde and D-Glycerate. D-Glyceraldehyde + NAD+ + H2O <=> D-Glycerate + NADH + H+ (R01752, EC 1.2.1.3). Catalysed by aldehyde dehydrogenase (NAD+): APT56_11500.
* CDP-diacylglycerol <=> Phosphatidylserine. CDP-diacylglycerol + L-Serine <=> CMP + Phosphatidylserine (R01800, EC 2.7.8.8). Catalysed by CDP-diacylglycerol---serine O-phosphatidyltransferase: APT56_05890.
* Phosphatidylserine <=> Phosphatidylethanolamine. Phosphatidylserine <=> Phosphatidylethanolamine + CO2 (R02055, EC 4.1.1.65). Catalysed by phosphatidylserine decarboxylase: APT56_14455.
* Phosphatidate <=> CDP-diacylglycerol. CTP + Phosphatidate <=> Diphosphate + CDP-diacylglycerol (R01799, EC 2.7.7.41). Catalysed by phosphatidate cytidylyltransferase: APT56_12265.
* Phosphatidate <=> 1-Acyl-sn-glycerol 3-phosphate. Phosphatidate + CoA <=> 1-Acyl-sn-glycerol 3-phosphate + Acyl-CoA (R02241, EC 2.3.1.51). Catalysed by 1-acyl-sn-glycerol-3-phosphate acyltransferase: APT56_03180, APT56_04690.
* Phosphatidylcholine <=> 1,2-Diacyl-sn-glycerol. Phosphatidylcholine + H2O <=> 1,2-Diacyl-sn-glycerol + Choline phosphate (R01312, EC 3.1.4.3). Catalysed by phospholipase C: APT56_06605, APT56_09030, APT56_11710, APT56_23735.
* 1,2-Diacyl-sn-glycerol <=> Phosphatidate. ATP + 1,2-Diacyl-sn-glycerol <=> ADP + Phosphatidate (R02240, EC 2.7.1.107). Catalysed by diacylglycerol kinase (ATP): APT56_24335.
* Phosphatidylethanolamine <=> 1,2-Diacyl-sn-glycerol. Phosphatidylethanolamine + H2O <=> 1,2-Diacyl-sn-glycerol + Ethanolamine phosphate (R02052, EC 3.1.4.3). Catalysed by phospholipase C: APT56_06605, APT56_09030, APT56_11710, APT56_23735.
* ADP <=> ATP. ATP + NDP <=> ADP + Nucleoside triphosphate (R00331, EC 2.7.4.6). Catalysed by nucleoside-diphosphate kinase: APT56_09500.
* L-Glutamate 5-semialdehyde <=> L-Glutamyl 5-phosphate. L-Glutamate 5-semialdehyde + Orthophosphate + NADP+ <=> L-Glutamyl 5-phosphate + NADPH + H+ (R03313, EC 1.2.1.41). Catalysed by glutamate-5-semialdehyde dehydrogenase: APT56_21510.
* N-Acetyl-L-glutamate 5-semialdehyde <=> N-Acetyl-L-glutamate 5-phosphate. N-Acetyl-L-glutamate 5-semialdehyde + Orthophosphate + NADP+ <=> N-Acetyl-L-glutamate 5-phosphate + NADPH + H+ (R03443, EC 1.2.1.38). Catalysed by N-acetyl-gamma-glutamyl-phosphate reductase: APT56_03490, APT56_13285.
* S-Adenosylmethioninamine + Putrescine <=> Spermidine. S-Adenosylmethioninamine + Putrescine <=> 5'-Methylthioadenosine + Spermidine (R01920, EC 2.5.1.16). Catalysed by spermidine synthase: APT56_01530, APT56_21265.
* L-Ornithine <=> L-Proline. L-Ornithine <=> L-Proline + Ammonia (R00671, EC 4.3.1.12). Catalysed by ornithine cyclodeaminase: APT56_01560.
* sn-Glycerol 3-phosphate <=> Glycerone phosphate. sn-Glycerol 3-phosphate + NAD+ <=> Glycerone phosphate + NADH + H+ (R00842, EC 1.1.1.94). Catalysed by glycerol-3-phosphate dehydrogenase (NAD(P)+): APT56_26410.
* sn-Glycerol 3-phosphate <=> Glycerone phosphate. sn-Glycerol 3-phosphate + NADP+ <=> Glycerone phosphate + NADPH + H+ (R00844, EC 1.1.1.94). Catalysed by glycerol-3-phosphate dehydrogenase (NAD(P)+): APT56_26410.
* sn-Glycerol 3-phosphate <=> Glycerone phosphate. sn-Glycerol 3-phosphate + FAD <=> Glycerone phosphate + FADH2 (R00848, EC 1.1.5.3). Catalysed by glycerol-3-phosphate dehydrogenase: APT56_15450, APT56_17865.
* sn-Glycerol 3-phosphate <=> 1-Acyl-sn-glycerol 3-phosphate. Acyl phosphate + sn-Glycerol 3-phosphate <=> 1-Acyl-sn-glycerol 3-phosphate + Orthophosphate (R12241, EC 2.3.1.275). Catalysed by acyl phosphate:glycerol-3-phosphate acyltransferase: APT56_15180.
* D-Ribulose 5-phosphate <=> D-Xylulose 5-phosphate (R01529, EC 5.1.3.1). Catalysed by ribulose-phosphate 3-epimerase: APT56_02045.
* 2-Polyprenyl-6-methoxyphenol <=> 2-Polyprenyl-6-methoxy-1,4-benzoquinone. 2-Polyprenyl-6-methoxyphenol + Oxygen <=> 2-Polyprenyl-6-methoxy-1,4-benzoquinone + H2O (R08773, EC 1.14.13.-). Catalysed by 2-octaprenyl-6-methoxyphenol hydroxylase: APT56_05315.
* 2-Polyprenyl-6-methoxy-1,4-benzoquinone <=> 2-Polyprenyl-3-methyl-6-methoxy-1,4-benzoquinone. 2-Polyprenyl-6-methoxy-1,4-benzoquinone + S-Adenosyl-L-methionine <=> 2-Polyprenyl-3-methyl-6-methoxy-1,4-benzoquinone + S-Adenosyl-L-homocysteine (R08774). Catalysed by demethylmenaquinone methyltransferase / 2-methoxy-6-polyprenyl-1,4-benzoquinol methylase: APT56_02635.
* 2-Polyprenyl-3-methyl-6-methoxy-1,4-benzoquinone <=> 2-Polyprenyl-3-methyl-5-hydroxy-6-methoxy-1,4-benzoquinone. 2-Polyprenyl-3-methyl-6-methoxy-1,4-benzoquinone + Reduced acceptor + Oxygen <=> 2-Polyprenyl-3-methyl-5-hydroxy-6-methoxy-1,4-benzoquinone + Acceptor + H2O (R08775, EC 1.14.13.-). Catalysed by 3-demethoxyubiquinol 3-hydroxylase: APT56_24685.
* D-Fructose 1,6-bisphosphate <=> Glycerone phosphate + D-Glyceraldehyde 3-phosphate (R01068, EC 4.1.2.13). Catalysed by fructose-bisphosphate aldolase, class II: APT56_22320.
* D-Glyceraldehyde 3-phosphate <=> Glycerone phosphate (R01015, EC 5.3.1.1). Catalysed by triosephosphate isomerase (TIM): APT56_06020.
* D-Glyceraldehyde 3-phosphate <=> 3-Phospho-D-glyceroyl phosphate. D-Glyceraldehyde 3-phosphate + Orthophosphate + NAD+ <=> 3-Phospho-D-glyceroyl phosphate + NADH + H+ (R01061, EC 1.2.1.12). Catalysed by glyceraldehyde 3-phosphate dehydrogenase (phosphorylating): gapA (APT56_22600).
* D-Glyceraldehyde 3-phosphate + D-Fructose 6-phosphate <=> D-Erythrose 4-phosphate + D-Xylulose 5-phosphate. D-Fructose 6-phosphate + D-Glyceraldehyde 3-phosphate <=> D-Erythrose 4-phosphate + D-Xylulose 5-phosphate (R01067, EC 2.2.1.1). Catalysed by transketolase: APT56_19615, APT56_19620, APT56_22605.
* D-Glyceraldehyde 3-phosphate + Sedoheptulose 7-phosphate <=> D-Xylulose 5-phosphate + D-Ribose 5-phosphate. Sedoheptulose 7-phosphate + D-Glyceraldehyde 3-phosphate <=> D-Ribose 5-phosphate + D-Xylulose 5-phosphate (R01641, EC 2.2.1.1). Catalysed by transketolase: APT56_19615, APT56_19620, APT56_22605.
* D-Ribose 5-phosphate <=> 5-Phospho-alpha-D-ribose 1-diphosphate. ATP + D-Ribose 5-phosphate <=> AMP + 5-Phospho-alpha-D-ribose 1-diphosphate (R01049, EC 2.7.6.1). Catalysed by ribose-phosphate pyrophosphokinase: APT56_15660, APT56_24495.
* D-Ribose 5-phosphate <=> D-Ribulose 5-phosphate (R01056, EC 5.3.1.6). Catalysed by ribose 5-phosphate isomerase A: APT56_09020.
* D-Glyceraldehyde 3-phosphate + Sedoheptulose 7-phosphate <=> D-Erythrose 4-phosphate + D-Fructose 6-phosphate. Sedoheptulose 7-phosphate + D-Glyceraldehyde 3-phosphate <=> D-Erythrose 4-phosphate + D-Fructose 6-phosphate (R08575, EC 2.2.1.2). Catalysed by transaldolase: APT56_21965.
* D-Fructose 6-phosphate <=> D-Fructose 1,6-bisphosphate. D-Fructose 1,6-bisphosphate + H2O <=> D-Fructose 6-phosphate + Orthophosphate (R00762, EC 3.1.3.11). Catalysed by fructose-1,6-bisphosphatase I: APT56_08400.
* L-2-Aminoadipate <=> 2-Oxoadipate. L-2-Aminoadipate + 2-Oxoglutarate <=> 2-Oxoadipate + L-Glutamate (R01939, EC 2.6.1.39). Catalysed by 2-aminoadipate transaminase: APT56_26545, APT56_27485.
* 2-Oxoadipate <=> Glutaryl-CoA. 2-Oxoadipate + CoA + NAD+ <=> Glutaryl-CoA + CO2 + NADH + H+ (R01933, EC 1.2.1.-). Catalysed by dihydrolipoyl dehydrogenase: APT56_07250, APT56_11580, APT56_11845, APT56_15120, APT56_25880; 2-oxoglutarate dehydrogenase E2 component (dihydrolipoamide succinyltransferase): APT56_07245.
* Glutaryl-CoA <=> Crotonoyl-CoA. Glutaryl-CoA + Electron-transferring flavoprotein <=> Crotonoyl-CoA + Reduced electron-transferring flavoprotein + CO2 (R02488, EC 1.3.8.6). Catalysed by glutaryl-CoA dehydrogenase: APT56_22145.
* Indole <=> L-Tryptophan. L-Serine + Indole <=> L-Tryptophan + H2O (R00674, EC 4.2.1.20). Catalysed by tryptophan synthase alpha chain: APT56_06710, trpA; tryptophan synthase beta chain: APT56_06705, APT56_17375.
* S-Adenosyl-L-methionine <=> S-Adenosylmethioninamine. S-Adenosyl-L-methionine + H+ <=> S-Adenosylmethioninamine + CO2 (R00178, EC 4.1.1.50). Catalysed by S-adenosylmethionine decarboxylase: APT56_21245.
* L-Arginine <=> Urea + L-Ornithine. L-Arginine + H2O <=> L-Ornithine + Urea (R00551, EC 3.5.3.1). Catalysed by arginase: APT56_14510.
* Urea <=> Urea-1-carboxylate. ATP + Urea + HCO3- <=> ADP + Orthophosphate + Urea-1-carboxylate (R00774, EC 6.3.4.6). Catalysed by urea/guanidine carboxylase: APT56_23070.
* Urea-1-carboxylate <=> CO2. Urea-1-carboxylate + H2O <=> 2 CO2 + 2 Ammonia (R00005, EC 3.5.1.54). Catalysed by allophanate hydrolase: APT56_23075.
* L-Arginine <=> Agmatine. L-Arginine <=> Agmatine + CO2 (R00566, EC 4.1.1.19). Catalysed by arginine decarboxylase: APT56_24795.
* Agmatine <=> Putrescine. Agmatine + H2O <=> Putrescine + Urea (R01157, EC 3.5.3.11). Catalysed by agmatinase: APT56_22255.
* Prephenate <=> 3-(4-Hydroxyphenyl)pyruvate. Prephenate + NAD+ <=> 3-(4-Hydroxyphenyl)pyruvate + CO2 + NADH + H+ (R01728, EC 1.3.1.12). Catalysed by prephenate dehydrogenase: APT56_07555.
* Isocitrate <=> Oxalosuccinate. Isocitrate + NADP+ <=> Oxalosuccinate + NADPH + H+ (R01899, EC 1.1.1.42). Catalysed by isocitrate dehydrogenase: APT56_05655, APT56_13425.
* Oxalosuccinate <=> 2-Oxoglutarate. Oxalosuccinate <=> 2-Oxoglutarate + CO2 (R00268, EC 1.1.1.42). Catalysed by isocitrate dehydrogenase: APT56_05655, APT56_13425.
* (S)-Malate <=> Oxaloacetate. (S)-Malate + Quinone <=> Oxaloacetate + Hydroquinone (R00361, EC 1.1.5.4). Catalysed by malate dehydrogenase (quinone): APT56_13910.
* (S)-Malate <=> Fumarate. (S)-Malate <=> Fumarate + H2O (R01082, EC 4.2.1.2). Catalysed by fumarate hydratase, class I: APT56_04715; fumarate hydratase, class II: APT56_04875.
* D-Glucose 1-phosphate <=> alpha-D-Glucose 6-phosphate (R00959, EC 5.4.2.2). Catalysed by phosphomannomutase / phosphoglucomutase: APT56_19905, APT56_24625.
* alpha-D-Glucose 6-phosphate <=> beta-D-Glucose 6-phosphate (R02739, EC 5.3.1.9). Catalysed by glucose-6-phosphate isomerase: APT56_13730, APT56_19900, APT56_24630.
* D-Glucono-1,5-lactone 6-phosphate <=> 6-Phospho-D-gluconate. D-Glucono-1,5-lactone 6-phosphate + H2O <=> 6-Phospho-D-gluconate (R02035, EC 3.1.1.31). Catalysed by 6-phosphogluconolactonase: APT56_21390.
* alpha-D-Glucose 6-phosphate <=> beta-D-Fructose 6-phosphate (R02740, EC 5.3.1.9). Catalysed by glucose-6-phosphate isomerase: APT56_13730, APT56_19900, APT56_24630.
* alpha-D-Glucose 6-phosphate <=> D-Fructose 6-phosphate (R13199, EC 5.3.1.9). Catalysed by glucose-6-phosphate isomerase: APT56_13730, APT56_19900, APT56_24630.
* D-Glucose 1-phosphate <=> D-Glucose 6-phosphate (R08639, EC 5.4.2.2). Catalysed by phosphomannomutase / phosphoglucomutase: APT56_19905, APT56_24625.
* D-Glucono-1,5-lactone <=> D-Gluconic acid. D-Glucono-1,5-lactone + H2O <=> D-Gluconic acid (R01519, EC 3.1.1.17). Catalysed by gluconolactonase: APT56_18650.
* D-Glucose 6-phosphate <=> D-Fructose 6-phosphate (R00771, EC 5.3.1.9). Catalysed by glucose-6-phosphate isomerase: APT56_13730, APT56_19900, APT56_24630.
* 1D-myo-Inositol 3-phosphate <=> myo-Inositol. 1D-myo-Inositol 3-phosphate + H2O <=> myo-Inositol + Orthophosphate (R01187, EC 3.1.3.25). Catalysed by myo-inositol-1(or 4)-monophosphatase: APT56_04465, APT56_20285.
* Starch <=> D-Glucose 1-phosphate. Starch + Orthophosphate <=> Amylose + D-Glucose 1-phosphate (R02111, EC 2.4.1.1). Catalysed by 4-alpha-glucanotransferase: APT56_13660.
* Starch <=> Maltose + Dextrin. Starch <=> Dextrin + Maltose (R02112, EC 3.2.1.1). Catalysed by maltose alpha-D-glucosyltransferase / alpha-amylase: APT56_13680.
* Maltodextrin <=> Maltose. Maltodextrin + H2O <=> Maltose (R11262, EC 3.2.1.1). Catalysed by maltose alpha-D-glucosyltransferase / alpha-amylase: APT56_13680.
* L-Homoserine <=> O-Succinyl-L-homoserine. Succinyl-CoA + L-Homoserine <=> CoA + O-Succinyl-L-homoserine (R01777, EC 2.3.1.46). Catalysed by homoserine O-acetyltransferase/O-succinyltransferase: metX (APT56_02515).
* Succinate <=> Succinyl-CoA. ATP + Succinate + CoA <=> ADP + Orthophosphate + Succinyl-CoA (R00405, EC 6.2.1.5). Catalysed by succinyl-CoA synthetase alpha subunit: APT56_08270; succinyl-CoA synthetase beta subunit: sucC (APT56_08265).
* Succinate <=> Fumarate. Quinone + Succinate <=> Hydroquinone + Fumarate (R02164, EC 1.3.5.1). Catalysed by succinate dehydrogenase flavoprotein subunit: APT56_07170; succinate dehydrogenase iron-sulfur subunit: sdhB (APT56_07175); succinate dehydrogenase cytochrome b subunit: APT56_07160; succinate dehydrogenase membrane anchor subunit: APT56_07165.
* Succinate <=> Succinyl-CoA. Succinyl-CoA + Acetate <=> Acetyl-CoA + Succinate (R10343, EC 2.8.3.18). Catalysed by succinyl-CoA:acetate CoA-transferase: APT56_21620.
* L-Threonine <=> Glycine. L-Threonine <=> Glycine + Acetaldehyde (R00751, EC 4.1.2.48). Catalysed by threonine aldolase: APT56_00360, APT56_02215, APT56_06965.
* L-Threonine <=> 2-Oxobutanoate. L-Threonine <=> 2-Oxobutanoate + Ammonia (R00996, EC 4.3.1.19). Catalysed by threonine dehydratase: APT56_05915, APT56_13435, APT56_26575.
* beta-Citronellol <=> (R)-(+)-Citronellal. beta-Citronellol + NAD+ <=> (R)-(+)-Citronellal + NADH + H+ (R10125, EC 1.1.1.-). Catalysed by citronellol/citronellal dehydrogenase: APT56_10840.
* Penicillin <=> 6-Aminopenicillanate. Penicillin + H2O <=> Carboxylate + 6-Aminopenicillanate (R02170, EC 3.5.1.11). Catalysed by penicillin G amidase: APT56_11340.
* Penicillin <=> Penicilloic acid. Penicillin + H2O <=> Penicilloic acid (R06363, EC 3.5.2.6). Catalysed by beta-lactamase class A: APT56_06220.
* Fe-coproporphyrin III <=> Coproporphyrin III. Fe-coproporphyrin III + 2 H+ <=> Coproporphyrin III + Fe2+ (R11329, EC 4.99.1.9). Catalysed by protoporphyrin/coproporphyrin ferrochelatase: APT56_05575.
* Aminofructose 6-phosphate <=> Iminoerythrose 4-phosphate. Aminofructose 6-phosphate + D-Ribose 5-phosphate <=> Iminoerythrose 4-phosphate + Sedoheptulose 7-phosphate (R06590, EC 2.2.1.1). Catalysed by transketolase: APT56_19615, APT56_19620, APT56_22605.
* AMP <=> ADP. ATP + AMP <=> 2 ADP (R00127, EC 2.7.4.3). Catalysed by adenylate kinase: APT56_18275.
* IMP <=> 1-(5'-Phosphoribosyl)-5-formamido-4-imidazolecarboxamide. IMP + H2O <=> 1-(5'-Phosphoribosyl)-5-formamido-4-imidazolecarboxamide (R01127, EC 3.5.4.10). Catalysed by phosphoribosylaminoimidazolecarboxamide formyltransferase / IMP cyclohydrolase: purH (APT56_05300).
* IMP <=> Xanthosine 5'-phosphate. IMP + NAD+ + H2O <=> Xanthosine 5'-phosphate + NADH + H+ (R01130, EC 1.1.1.205). Catalysed by IMP dehydrogenase: APT56_16720.
* Xanthosine 5'-phosphate <=> Xanthosine. Xanthosine 5'-phosphate + H2O <=> Xanthosine + Orthophosphate (R02719, EC 3.1.3.5). Catalysed by 5'-nucleotidase: APT56_25810; 5'/3'-nucleotidase: APT56_15175; 5'-nucleotidase / UDP-sugar diphosphatase: APT56_01640.
* L-Asparagine <=> L-Aspartate. L-Asparagine + H2O <=> L-Aspartate + Ammonia (R00485, EC 3.5.1.1). Catalysed by L-asparaginase: APT56_00135; L-asparaginase / beta-aspartyl-peptidase: APT56_07015.
* Sulfate <=> Adenylyl sulfate. ATP + Sulfate <=> Diphosphate + Adenylyl sulfate (R00529, EC 2.7.7.4). Catalysed by sulfate adenylyltransferase subunit 1: APT56_07700; sulfate adenylyltransferase subunit 2: APT56_07695.
* L-Asparagine <=> L-Aspartate. ATP + L-Aspartate + L-Glutamine + H2O <=> AMP + Diphosphate + L-Asparagine + L-Glutamate (R00578, EC 6.3.5.4). Catalysed by asparagine synthase (glutamine-hydrolysing): APT56_24655.
* N-Acetylornithine <=> L-Ornithine. N-Acetylornithine + H2O <=> Acetate + L-Ornithine (R00669, EC 3.5.1.16). Catalysed by acetylornithine deacetylase: APT56_06700, APT56_17360, APT56_19445, APT56_22350.
* (S)-Lactate <=> Pyruvate. (S)-Lactate + NAD+ <=> Pyruvate + NADH + H+ (R00703, EC 1.1.1.27). Catalysed by L-lactate dehydrogenase: APT56_26755.
* Ethanol <=> Acetaldehyde. Ethanol + NADP+ <=> Acetaldehyde + NADPH + H+ (R00746, EC 1.1.1.2). Catalysed by alcohol dehydrogenase (NADP+): APT56_19375.
* Ethanol <=> Acetaldehyde. Ethanol + NAD+ <=> Acetaldehyde + NADH + H+ (R00754, EC 1.1.1.1). Catalysed by S-(hydroxymethyl)glutathione dehydrogenase / alcohol dehydrogenase: APT56_01645; alcohol dehydrogenase, propanol-preferring: APT56_14525, APT56_22115; alcohol / (R,R)-butanediol / aldehyde dehydrogenase: APT56_10935.
* 5-Phosphoribosylamine <=> 5-Phospho-alpha-D-ribose 1-diphosphate. 5-Phosphoribosylamine + Diphosphate + L-Glutamate <=> L-Glutamine + 5-Phospho-alpha-D-ribose 1-diphosphate + H2O (R01072, EC 2.4.2.14). Catalysed by amidophosphoribosyltransferase: APT56_12205.
* L-Leucine <=> 4-Methyl-2-oxopentanoate. L-Leucine + 2-Oxoglutarate <=> 4-Methyl-2-oxopentanoate + L-Glutamate (R01090, EC 2.6.1.42). Catalysed by branched-chain amino acid aminotransferase: APT56_05380, APT56_06610.
* Butanoyl-CoA <=> Crotonoyl-CoA. Butanoyl-CoA + NAD+ <=> Crotonoyl-CoA + NADH + H+ (R01171, EC 1.3.1.44). Catalysed by enoyl-[acyl-carrier protein] reductase / trans-2-enoyl-CoA reductase (NAD+): APT56_15060.
* Butanoyl-CoA <=> Crotonoyl-CoA. Butanoyl-CoA + FAD <=> FADH2 + Crotonoyl-CoA (R01175, EC 1.3.8.1, 1.3.8.7). Catalysed by butyryl-CoA dehydrogenase: APT56_15355; acyl-CoA dehydrogenase: APT56_12170, APT56_14855, APT56_21345.
* alpha-D-Glucose <=> beta-D-Glucose (R01602, EC 5.1.3.3). Catalysed by aldose 1-epimerase: APT56_20430.
* Apo-[acyl-carrier protein] <=> Acyl-carrier protein. CoA + Apo-[acyl-carrier protein] <=> Adenosine 3',5'-bisphosphate + Acyl-carrier protein (R01625, EC 2.7.8.7). Catalysed by holo-[acyl-carrier protein] synthase: APT56_21185.
* (S)-3-Hydroxybutanoyl-CoA <=> Acetoacetyl-CoA. (S)-3-Hydroxybutanoyl-CoA + NAD+ <=> Acetoacetyl-CoA + NADH + H+ (R01975, EC 1.1.1.35). Catalysed by 3-hydroxyacyl-CoA dehydrogenase / enoyl-CoA hydratase / 3-hydroxybutyryl-CoA epimerase: APT56_20015.
* N-Acetylornithine <=> N-Acetyl-L-glutamate 5-semialdehyde. N-Acetylornithine + 2-Oxoglutarate <=> N-Acetyl-L-glutamate 5-semialdehyde + L-Glutamate (R02283, EC 2.6.1.11). Catalysed by acetylornithine/N-succinyldiaminopimelate aminotransferase: argD (APT56_00700), APT56_08885.
* (R,R)-Butane-2,3-diol <=> (R)-Acetoin. (R,R)-Butane-2,3-diol + NAD+ <=> (R)-Acetoin + NADH + H+ (R02946, EC 1.1.1.4). Catalysed by alcohol / (R,R)-butanediol / aldehyde dehydrogenase: APT56_10935.
* (S)-3-Hydroxybutanoyl-CoA <=> Crotonoyl-CoA. (S)-3-Hydroxybutanoyl-CoA <=> Crotonoyl-CoA + H2O (R03026, EC 4.2.1.150, 4.2.1.17). Catalysed by enoyl-CoA hydratase: APT56_02135; short-chain-enoyl-CoA hydratase: APT56_11145, APT56_22095; 3-hydroxyacyl-CoA dehydrogenase / enoyl-CoA hydratase / 3-hydroxybutyryl-CoA epimerase: APT56_20015.
* (S)-2-Methylbutanoyl-CoA <=> 2-Methylbut-2-enoyl-CoA. (S)-2-Methylbutanoyl-CoA + Acceptor <=> 2-Methylbut-2-enoyl-CoA + Reduced acceptor (R03172, EC 1.3.8.1, 1.3.8.7). Catalysed by butyryl-CoA dehydrogenase: APT56_15355; acyl-CoA dehydrogenase: APT56_12170, APT56_14855, APT56_21345.
* Links (S)-2-Methylbutanoyl-CoA and CoA. (S)-2-Methylbutanoyl-CoA + Enzyme N6-(dihydrolipoyl)lysine <=> CoA + [Dihydrolipoyllysine-residue (2-methylpropanoyl)transferase] S-(2-methylbutanoyl)dihydrolipoyllysine (R03174, EC 2.3.1.168). Catalysed by 2-oxoisovalerate dehydrogenase E2 component (dihydrolipoyl transacylase): APT56_11575.
* 5-Phosphoribosylamine <=> 5'-Phosphoribosylglycinamide. ATP + 5-Phosphoribosylamine + Glycine <=> ADP + Orthophosphate + 5'-Phosphoribosylglycinamide (R04144, EC 6.3.4.13). Catalysed by phosphoribosylamine---glycine ligase: APT56_09215.
* 5'-Phosphoribosylglycinamide <=> 5'-Phosphoribosyl-N-formylglycinamide. 10-Formyltetrahydrofolate + 5'-Phosphoribosylglycinamide <=> Tetrahydrofolate + 5'-Phosphoribosyl-N-formylglycinamide (R04325, EC 2.1.2.2). Catalysed by phosphoribosylglycinamide formyltransferase 1: APT56_17980.
* 5'-Phosphoribosyl-N-formylglycinamide <=> 2-(Formamido)-N1-(5'-phosphoribosyl)acetamidine. ATP + 5'-Phosphoribosyl-N-formylglycinamide + L-Glutamine + H2O <=> ADP + Orthophosphate + 2-(Formamido)-N1-(5'-phosphoribosyl)acetamidine + L-Glutamate (R04463, EC 6.3.5.3). Catalysed by phosphoribosylformylglycinamidine synthase: APT56_17285.
* 2-(Formamido)-N1-(5'-phosphoribosyl)acetamidine <=> Aminoimidazole ribotide. ATP + 2-(Formamido)-N1-(5'-phosphoribosyl)acetamidine <=> ADP + Orthophosphate + Aminoimidazole ribotide (R04208, EC 6.3.3.1). Catalysed by phosphoribosylformylglycinamidine cyclo-ligase: APT56_04840.
* Aminoimidazole ribotide <=> 5-Carboxyamino-1-(5-phospho-D-ribosyl)imidazole. ATP + Aminoimidazole ribotide + HCO3- <=> ADP + Orthophosphate + 5-Carboxyamino-1-(5-phospho-D-ribosyl)imidazole (R07404, EC 6.3.4.18). Catalysed by 5-(carboxyamino)imidazole ribonucleotide synthase: APT56_22295.
* 5-Carboxyamino-1-(5-phospho-D-ribosyl)imidazole <=> 1-(5-Phospho-D-ribosyl)-5-amino-4-imidazolecarboxylate (R07405, EC 5.4.99.18). Catalysed by 5-(carboxyamino)imidazole ribonucleotide mutase: APT56_22300.
* 1-(5-Phospho-D-ribosyl)-5-amino-4-imidazolecarboxylate <=> 1-(5'-Phosphoribosyl)-5-amino-4-(N-succinocarboxamide)-imidazole. ATP + 1-(5-Phospho-D-ribosyl)-5-amino-4-imidazolecarboxylate + L-Aspartate <=> ADP + Orthophosphate + 1-(5'-Phosphoribosyl)-5-amino-4-(N-succinocarboxamide)-imidazole (R04591, EC 6.3.2.6). Catalysed by phosphoribosylaminoimidazole-succinocarboxamide synthase: APT56_22310.
* 1-(5'-Phosphoribosyl)-5-amino-4-(N-succinocarboxamide)-imidazole <=> 1-(5'-Phosphoribosyl)-5-amino-4-imidazolecarboxamide. 1-(5'-Phosphoribosyl)-5-amino-4-(N-succinocarboxamide)-imidazole <=> Fumarate + 1-(5'-Phosphoribosyl)-5-amino-4-imidazolecarboxamide (R04559, EC 4.3.2.2). Catalysed by adenylosuccinate lyase: APT56_08495.
* 1-(5'-Phosphoribosyl)-5-amino-4-imidazolecarboxamide <=> 1-(5'-Phosphoribosyl)-5-formamido-4-imidazolecarboxamide. 10-Formyltetrahydrofolate + 1-(5'-Phosphoribosyl)-5-amino-4-imidazolecarboxamide <=> Tetrahydrofolate + 1-(5'-Phosphoribosyl)-5-formamido-4-imidazolecarboxamide (R04560, EC 2.1.2.3). Catalysed by phosphoribosylaminoimidazolecarboxamide formyltransferase / IMP cyclohydrolase: purH.
* 5'-Phosphoribosylglycinamide <=> 5'-Phosphoribosyl-N-formylglycinamide. Formate + ATP + 5'-Phosphoribosylglycinamide <=> ADP + Orthophosphate + 5'-Phosphoribosyl-N-formylglycinamide (R06974, EC 6.3.1.21). Catalysed by phosphoribosylglycinamide formyltransferase 2: APT56_26630.
* (2S,3S)-3-Hydroxy-2-methylbutanoyl-CoA <=> 2-Methylacetoacetyl-CoA. (2S,3S)-3-Hydroxy-2-methylbutanoyl-CoA + NAD+ <=> 2-Methylacetoacetyl-CoA + NADH + H+ (R04203, EC 1.1.1.35). Catalysed by 3-hydroxyacyl-CoA dehydrogenase / enoyl-CoA hydratase / 3-hydroxybutyryl-CoA epimerase: APT56_20015.
* (2S,3S)-3-Hydroxy-2-methylbutanoyl-CoA <=> 2-Methylbut-2-enoyl-CoA. (2S,3S)-3-Hydroxy-2-methylbutanoyl-CoA <=> 2-Methylbut-2-enoyl-CoA + H2O (R04204, EC 4.2.1.17). Catalysed by enoyl-CoA hydratase: APT56_02135; 3-hydroxyacyl-CoA dehydrogenase / enoyl-CoA hydratase / 3-hydroxybutyryl-CoA epimerase: APT56_20015.
* 2-Octaprenyl-6-methoxy-1,4-benzoquinone <=> 2-Octaprenyl-3-methyl-6-methoxy-1,4-benzoquinone. 2-Octaprenyl-6-methoxy-1,4-benzoquinone + S-Adenosyl-L-methionine <=> 2-Octaprenyl-3-methyl-6-methoxy-1,4-benzoquinone + S-Adenosyl-L-homocysteine (R04990). Catalysed by demethylmenaquinone methyltransferase / 2-methoxy-6-polyprenyl-1,4-benzoquinol methylase: APT56_02635.
* 2-Octaprenyl-3-methyl-5-hydroxy-6-methoxy-1,4-benzoquinone <=> Ubiquinone-8. 2-Octaprenyl-3-methyl-5-hydroxy-6-methoxy-1,4-benzoquinone + S-Adenosyl-L-methionine <=> Ubiquinone-8 + S-Adenosyl-L-homocysteine (R05614, EC 2.1.1.64). Catalysed by 2-polyprenyl-6-hydroxyphenyl methylase / 3-demethylubiquinone-9 3-methyltransferase: APT56_07525.
* UDP-glucose <=> D-Glucose 1-phosphate. UTP + D-Glucose 1-phosphate <=> Diphosphate + UDP-glucose (R00289, EC 2.7.7.9). Catalysed by UTP--glucose-1-phosphate uridylyltransferase: APT56_05355, APT56_13760.
* (S)-3-Methyl-2-oxopentanoic acid + Enzyme N6-(lipoyl)lysine <=> [Dihydrolipoyllysine-residue (2-methylpropanoyl)transferase] S-(2-methylbutanoyl)dihydrolipoyllysine + CO2 (R04225, EC 1.2.4.4). Catalysed by 2-oxoisovalerate dehydrogenase E1 component subunit alpha: APT56_11565; 2-oxoisovalerate dehydrogenase E1 component subunit beta: APT56_11570; 2-oxoisovalerate dehydrogenase E1 component: APT56_25865.
* Prephytoene diphosphate <=> all-trans-Phytoene + Diphosphate (R07270, EC 2.5.1.32). Catalysed by 15-cis-phytoene synthase: APT56_18420.
* Enzyme N6-(dihydrolipoyl)lysine + NAD+ <=> Enzyme N6-(lipoyl)lysine + NADH + H+ (R07618, EC 1.8.1.4). Catalysed by dihydrolipoyl dehydrogenase: APT56_07250, APT56_11580, APT56_11845, APT56_15120, APT56_25880.

[Other genes on the map]
* APT56_06775: phosphate acyltransferase [K03621; EC 2.3.1.274]
* APT56_12960: lipid carrier protein [K24843]

The pathway described above: Biosynthesis of secondary metabolites - Achromobacter denitrificans
KEGG pathway adt01110

[Modules complete in this genome]
* Valine/isoleucine biosynthesis, pyruvate => valine / 2-oxobutanoate => isoleucine (M00019)
* Cysteine biosynthesis, serine => cysteine (M00021)
* Shikimate pathway, phosphoenolpyruvate + erythrose-4P => chorismate (M00022)
* Tryptophan biosynthesis, chorismate => tryptophan (M00023)
* Phenylalanine biosynthesis, chorismate => phenylpyruvate => phenylalanine (M00024)
* Histidine biosynthesis, PRPP => histidine (M00026)
* Glyoxylate cycle (M00012)
* Ubiquinone biosynthesis, prokaryotes, chorismate (+ polyprenyl-PP) => ubiquinol (M00117)
* Pantothenate biosynthesis, valine/L-aspartate => pantothenate (M00119)
* Threonine biosynthesis, aspartate => homoserine => threonine (M00018)
* Heme biosynthesis, plants and bacteria, glutamate => heme (M00121)
* Leucine biosynthesis, 2-oxoisovalerate => 2-oxoisocaproate (M00432)
* Siroheme biosynthesis, glutamyl-tRNA => siroheme (M00846)
* dTDP-L-Rha biosynthesis, Glc-1P => dTDP-L-Rha (M00793)
* Ubiquinone biosynthesis, O2-independent, prokaryotes, chorismate (+ polyprenyl-PP) => ubiquinol (M00989)
* Alcaligin biosynthesis, putrescine => alcaligin (M01056)
